De Novo Triacylglycerol Biosynthesis TG(20:3(5Z,8Z,11Z)/16:1(9Z)/22:5(7Z,10Z,13Z,16Z,19Z)) (SMP0023127, PW024002)

Organism: Homo sapiens
Category: Metabolite Pathway / Metabolic

Summary
A triglyceride (TG, triacylglycerol, TAG, or triacylglyceride) is an ester derived from glycerol and three fatty acids. Triglycerides are the main constituents of body fat in humans and other animals, as well as vegetable fat. They are also present in the blood to enable the bidirectional transference of adipose fat and blood glucose from the liver, and are a major component of human skin oils. (Wikipedia) De novo biosynthesis of triglycerides is also known as the phosphatidic acid pathway, and it is mainly associated with the liver and adipose tissue. All membrane-localized enzymes are coloured dark green in the image. First, dihydroxyacetone phosphate (or glycerone phosphate) from glycolysis is used by the cytosolic enzyme glycerol-3-phosphate dehydrogenase [NAD(+)] to synthesize sn-glycerol 3-phosphate. Second, the mitochondrial outer membrane enzyme glycerol-3-phosphate acyltransferase esterifies an acyl-group to the sn-1 position of sn-glycerol 3-phosphate to form 1-acyl-sn-glycerol 3-phosphate (lysophosphatidic acid or LPA). The next three steps are localized to the endoplasmic reticulum membrane. The enzyme 1-acyl-sn-glycerol-3-phosphate acyltransferase converts LPA into phosphatidic acid (1,2-diacyl-sn-glycerol 3-phosphate) by esterifying an acyl-group to the sn-2 position of the glycerol backbone. Next, magnesium-dependent phosphatidate phosphatase catalyzes the conversion of phosphatidic acid into diacylglycerol. Last, the enzyme diacylglycerol O-acyltransferase synthesizes triacylglycerol from diacylglycerol and a fatty acyl-CoA.

Proteins
Glycerol-3-phosphate acyltransferase 1, mitochondrial (GPAM, Q9HCL2); Glycerol-3-phosphate dehydrogenase [NAD(+)], cytoplasmic (GPD1, P21695); 1-acyl-sn-glycerol-3-phosphate acyltransferase alpha (AGPAT1, Q99943); Diacylglycerol O-acyltransferase 1 (DGAT1, O75907); Phosphatidate phosphatase LPIN1 (LPIN1, Q14693)

Metabolites
Clupanodonoyl-CoA; Coenzyme A; DG(20:3(5Z,8Z,11Z)/16:1(9Z)/0:0); Dihydroxyacetone phosphate; Glycerol 3-phosphate; Hydrogen Ion; LPA(20:3(5Z,8Z,11Z)/0:0); Meadoyl-CoA; NAD; NADH; PA(20:3(5Z,8Z,11Z)/16:1(9Z)); Palmitoleyl-CoA; Phosphate; TG(20:3(5Z,8Z,11Z)/16:1(9Z)/22:5(7Z,10Z,13Z,16Z,19Z)); Water

Steps
1. NADH + Dihydroxyacetone phosphate + Hydrogen Ion => NAD + Glycerol 3-phosphate; enzyme: Glycerol-3-phosphate dehydrogenase [NAD(+)], cytoplasmic (GPD1)
2. Meadoyl-CoA + Glycerol 3-phosphate => Coenzyme A + LPA(20:3(5Z,8Z,11Z)/0:0); enzyme: Glycerol-3-phosphate acyltransferase 1, mitochondrial (GPAM)
3. LPA(20:3(5Z,8Z,11Z)/0:0) + Palmitoleyl-CoA => Coenzyme A + PA(20:3(5Z,8Z,11Z)/16:1(9Z)); enzyme: 1-acyl-sn-glycerol-3-phosphate acyltransferase alpha (AGPAT1)
4. PA(20:3(5Z,8Z,11Z)/16:1(9Z)) + Water => DG(20:3(5Z,8Z,11Z)/16:1(9Z)/0:0) + Phosphate; enzyme: Phosphatidate phosphatase LPIN1 (LPIN1)
5. DG(20:3(5Z,8Z,11Z)/16:1(9Z)/0:0) + Clupanodonoyl-CoA => Coenzyme A + TG(20:3(5Z,8Z,11Z)/16:1(9Z)/22:5(7Z,10Z,13Z,16Z,19Z)); enzyme: Diacylglycerol O-acyltransferase 1 (DGAT1)

Linked pathways
Glycolysis via Dihydroxyacetone phosphate

References
PMID 18238778, PMID 21873652, PMID 16214399, PMID 8944226, PMID 24549054, PMID 7772607, PMID 14702039, PMID 17974005